Urea cycle in Bacillus cereus VD166
Subsystem of AGORA2 Bacillus cereus VD166, a genome-scale metabolic model of Bacillus cereus VD166, version 2.01. It holds 10 reactions and 24 genes.

reaction | equation | compartment | EC | gene rule | PMID
ACGS: N-acetylglutamate synthase | Acetyl-CoA + L-glutamate => N-acetyl-L-glutamate(2-) + CoA + H+ | cytosol | 2.3.1.1 | 1053240.3.738_19_1.peg or 1053240.3.738_19_1.peg | -
ACODAr: Acetylornithine deacetylase, reversible | N(2)-acetyl-L-ornithine + H2O <=> Acetate + Ornithine | cytosol | 3.5.1.14, 3.5.1.16 | 1053240.3.4911_14.peg or 1053240.3.740_8.peg | -
GLYAMDTRc: Glycine Amidinotransferase, Cytosolic | L-arginine + Glycine <=> guanidinoacetic acid + Ornithine | cytosol | 2.1.4.1 | IK9_RS08045 or WP_000667670.1 or IK9_RS29420 | -
OCBT: ornithine carbamoyltransferase | Carbamoyl phosphate + Ornithine <=> L-citrulline + H+ + phosphate | cytosol | 2.1.3.3 | 1053240.3.4860_21.peg or 1053240.3.741_21.peg | -
CITRHi: L Citrulline N5 carbamoyldihydrolase | L-citrulline + H2O + 2 H+ => CO2 + Ammonium + Ornithine | cytosol | - | IK9_RS29900 or WP_000337598.1 or IK9_RS12805 or WP_000285233.1 or IK9_RS19120 or WP_000337602.1 | -
ORNDC: Ornithine Decarboxylase | H+ + Ornithine => CO2 + Putrescine | cytosol | 4.1.1.17 | IK9_RS17190 or WP_000280671.1 or WP_001038937.1 or IK9_RS26250 | -
SPMS: Spermidine Synthase | S-Adenosylmethioninamine + Putrescine => 5-Methylthioadenosine + H+ + Spermidine | cytosol | 2.5.1.16 | IK9_RS22835 or IK9_RS21985 or WP_000424696.1 | -
AGPR: N-acetyl-g-glutamyl-phosphate reductase | 2-acetamido-5-oxopentanoate + NADP+ + phosphate <=> N-acetyl-L-gamma-glutamyl phosphate(3-) + H+ + NADPH | cytosol | 1.2.1.38 | 1053240.3.739_5.peg | -
ARGN: Arginase | L-arginine + H2O => Ornithine + Urea | cytosol | 3.5.3.1 | WP_000711563.1 or IK9_RS25480 | -
G5SADs: L-Glutamate 5-Semialdehyde Dehydratase (Spontaneous) | L-Glutamate 5-semialdehyde => 1-Pyrroline-5-carboxylate + H2O + H+ | cytosol | - | - | -

Genes: 1053240.3.738_19_1.peg, 1053240.3.4911_14.peg, 1053240.3.740_8.peg, 1053240.3.739_5.peg, WP_000711563.1, IK9_RS25480, IK9_RS29900, WP_000337598.1, IK9_RS12805, WP_000285233.1, IK9_RS19120, WP_000337602.1, IK9_RS08045, WP_000667670.1, IK9_RS29420, 1053240.3.4860_21.peg, 1053240.3.741_21.peg, IK9_RS17190, WP_000280671.1, WP_001038937.1, IK9_RS26250, IK9_RS22835, IK9_RS21985, WP_000424696.1